filtered-Reactions.tbl (DriesClose/Validation-PaRMMoSaHN): L-homocysteine biosynthesis
Organism: an organism or community that the file does not name
3 reactions and 10 genes.

- MTTL + O-Acetyl-L-homoserine => H+ + L-Methionine + Acetate in the cytosol. O-acetyl-L-homoserine:methanethiol 3-amino-3-carboxypropyltransferase (EC 2.5.1.49), encoded by HFBJIN_01355 or HFBJIN_01360 or HFBJIN_03310 or HFBJIN_03375 or HFBJIN_03410 or HFBJIN_04290 or HFBJIN_18215.
- O-Acetyl-L-homoserine + H2S => Acetate + Homocysteine in the cytosol. O-acetyl-L-homoserine:hydrogen sulfide S-(3-amino-3-carboxypropyl)transferase (EC 2.5.1.49), encoded by HFBJIN_01355 or HFBJIN_01360 or HFBJIN_03310 or HFBJIN_03375 or HFBJIN_03410 or HFBJIN_04290 or HFBJIN_18215.
- O-Acetyl-L-serine + H2S2O3 + trdrd => H+ + Acetate + L-Cysteine + Sulfite + trdox in the cytosol. O3-acetyl-L-serine:thiosulfate 2-amino-2-carboxyethyltransferase (reducing, L-cysteine-forming) (EC 2.5.1.49), encoded by HFBJIN_01355 or HFBJIN_01360 or HFBJIN_03150 or HFBJIN_03310 or HFBJIN_03375 or HFBJIN_03410 or HFBJIN_03415 or HFBJIN_04290 or HFBJIN_18215 or HFBJIN_22395.

Genes: HFBJIN_01355, HFBJIN_01360, HFBJIN_03310, HFBJIN_03375, HFBJIN_03410, HFBJIN_04290, HFBJIN_18215, HFBJIN_03150, HFBJIN_03415, HFBJIN_22395